Valine, leucine and isoleucine biosynthesis in an organism or community that the file does not name
Subsystem of Bacteroidota (hariszaf/metabolic_toy_model), a genome-scale metabolic model of an organism or community that the file does not name. It holds 12 reactions and 11 genes.
The model file names no subsystems; reactions are grouped by the subsystem or pathway that their identifiers have in BiGG, VMH, KEGG or MetaCyc, so a group may be only a fragment of its pathway.

- H2O + Acetyl-CoA + 3-Methyl-2-oxobutanoate → CoA + H+ + 2-Isopropylmalate in the cytosol. acetyl-CoA:3-methyl-2-oxobutanoate C-acetyltransferase (thioester-hydrolysing, carboxymethyl-forming) (EC 2.3.3.13, 4.1.3.12), encoded by ENSB:9au6J5_er7JqTdx.
- 2-Isopropylmalate ⇌ H2O + 2-Isopropylmaleate in the cytosol. 2-Isopropylmalate hydro-lyase (EC 4.2.1.33), encoded by ENSB:5MlyzbF4txSuGmI or ENSB:8mDlbBKBnTarUR0 or (ENSB:5MlyzbF4txSuGmI and ENSB:8mDlbBKBnTarUR0).
- 3-Isopropylmalate ⇌ H2O + 2-Isopropylmaleate in the cytosol. 3-Isopropylmalate hydro-lyase (EC 4.2.1.33), encoded by ENSB:5MlyzbF4txSuGmI or ENSB:8mDlbBKBnTarUR0 or (ENSB:5MlyzbF4txSuGmI and ENSB:8mDlbBKBnTarUR0).
- NADP + 2,3-Dihydroxy-3-methylvalerate ⇌ NADPH + H+ + (R)-3-Hydroxy-3-methyl-2-oxopentanoate in the cytosol. (R)-2,3-Dihydroxy-3-methylpentanoate:NADP+ oxidoreductase (isomerizing) (EC 1.1.1.86), encoded by ENSB:YJ8kkR6z2M6Dsqo.
- NAD + 3-Isopropylmalate ⇌ NADH + H+ + 2-isopropyl-3-oxosuccinate in the cytosol. 3-Isopropylmalate:NAD+ oxidoreductase (EC 1.1.1.85), encoded by ENSB:-Eke8K6-_JnZHHt or ENSB:qKGHU6liqo4IWjc.
- H+ + 2-isopropyl-3-oxosuccinate → CO2 + 4MOP in the cytosol. 2-Oxo-4-methyl-3-carboxypentanoate decarboxylation, no gene assigned.
- H2O + NAD + L-Isoleucine ⇌ NADH + NH3 + H+ + 3MOP in the cytosol. L-Isoleucine:NAD+ oxidoreductase(deaminating) (EC 1.4.1.9), encoded by ENSB:C9i4fahCp4fAJEj.
- 2,3-Dihydroxy-3-methylvalerate → H2O + 3MOP in the cytosol. (R)-2,3-Dihydroxy-3-methylpentanoate hydro-lyase (EC 4.2.1.9), encoded by ENSB:LI05xWk5bvchi10.
- NADH + CO2 + 2-Oxobutyrate ⇌ NAD + D-erythro-3-Methylmalate in the cytosol. (2R,3S)-3-methylmalate:NAD+ oxidoreductase (EC 1.1.1.85), encoded by ENSB:-Eke8K6-_JnZHHt or ENSB:qKGHU6liqo4IWjc.
- NADP + 2,3-Dihydroxy-isovalerate ⇌ NADPH + H+ + 2-Oxo-3-hydroxyisovalerate in the cytosol. (R)-2,3-Dihydroxy-3-methylbutanoate:NADP+ oxidoreductase (isomerizing) (EC 1.1.1.86), encoded by ENSB:YJ8kkR6z2M6Dsqo.
- H2O + Pyruvate + Acetyl-CoA → CoA + H+ + D-Citramalate in the cytosol. rxn05109 (EC 2.3.1.182), encoded by ENSB:DBk2BmtrWEv3KJ5.
- Pyruvate + H+ + 2-Oxobutyrate → CO2 + 2-Aceto-2-hydroxybutanoate in the cytosol. pyruvate:2-oxobutanoate acetaldehydetransferase (decarboxylating) (EC 2.2.1.6), encoded by ENSB:2FcLkSeLt09485u or ENSB:zWYP8lHxAGtLfvz.